One subsystem of AGORA2 Escherichia coli DEC7C, a genome-scale metabolic model of Escherichia coli DEC7C, version 2.01: 38 reactions and 70 genes.

1. 6-phospho-beta-glucosidase, EC 3.2.1.86
   H2O + Salicin 6-phosphate → 2-(Hydroxymethyl)phenol + D-Glucose 6-phosphate  (cytosol)
   Genes: WP_000078722.1 or WP_000643227.1 or ECDEC7C_RS04220 or WP_000110313.1 or ECDEC7C_RS08730 or WP_001363803.1
   MetaNetX MNXR68225

2. alpha-D-Glucose 6-phosphate ketol-isomerase, EC 5.3.1.9
   D-Glucose 6-phosphate ⇌ beta-D-glucose 6-phosphate  (cytosol)
   Genes: WP_000789985.1 or ECDEC7C_RS02560
   MetaNetX MNXR69084

3. beta-D-Glucose 6-phosphate ketol-isomerase, EC 5.3.1.9
   beta-D-glucose 6-phosphate ⇌ D-Fructose 6-phosphate  (cytosol)
   Genes: ECDEC7C_RS02560 or WP_000789985.1
   MetaNetX MNXR82946

4. Phosphofructokinase, EC 2.7.1.11
   ATP + D-Fructose 6-phosphate → ADP + D-Fructose 1,6-bisphosphate + H+  (cytosol)
   Genes: 868167.3.2004_23.peg or 868167.3.4501_22.peg
   MetaNetX MNXR102507

5. Fructose-Bisphosphate Aldolase, EC 4.1.2.13
   D-Fructose 1,6-bisphosphate ⇌ Dihydroxyacetone phosphate + Glyceraldehyde 3-phosphate  (cytosol)
   Genes: 868167.3.2470_4.peg or 868167.3.3355_5.peg
   Rhea 14732; KEGG R01068; MetaNetX MNXR99459

6. Triose-Phosphate Isomerase, EC 5.3.1.1
   Dihydroxyacetone phosphate ⇌ Glyceraldehyde 3-phosphate  (cytosol)
   Genes: 868167.3.4505_45.peg
   KEGG R01015; MetaNetX MNXR104918

7. Glyceraldehyde-3-Phosphate Dehydrogenase, EC 1.2.1.12, 1.2.1.59
   Glyceraldehyde 3-phosphate + NAD+ + phosphate ⇌ 3-Phospho-D-glyceroyl phosphate + H+ + NADH  (cytosol)
   Genes: 868167.3.1549_11.peg
   Rhea 10303; KEGG R01061; MetaNetX MNXR100040

8. Acylphosphatase, EC 3.6.1.7
   3-Phospho-D-glyceroyl phosphate + H2O → 3-Phospho-D-glycerate + H+ + phosphate  (cytosol)
   Genes: ECDEC7C_RS19065
   KEGG R01515; MetaNetX MNXR95410

9. Phosphoglycerate Kinase, EC 2.7.2.3
   3-Phospho-D-glycerate + ATP ⇌ 3-Phospho-D-glyceroyl phosphate + ADP  (cytosol)
   Genes: 868167.3.3356_30.peg
   Rhea 14804; KEGG R01512; MetaNetX MNXR102538

10. Diphosphoglyceromutase, EC 5.4.2.4
   3-Phospho-D-glyceroyl phosphate ⇌ 2,3-bisphosphonato-D-glycerate(5-) + H+  (cytosol)
   Genes: ECDEC7C_RS12965 or ECDEC7C_RS12900
   MetaNetX MNXR97765

11. Phosphoglycerate Mutase, EC 5.4.2.1, 5.4.2.11, 5.4.2.12
   D-Glycerate 2-phosphate ⇌ 3-Phospho-D-glycerate  (cytosol)
   Genes: 868167.3.105_33.peg or 868167.3.4098_34.peg or 868167.3.816_33.peg
   Rhea 15904; KEGG R01518; MetaNetX MNXR102547

12. Fructose-Bisphosphatase, EC 3.1.3.11
   D-Fructose 1,6-bisphosphate + H2O → D-Fructose 6-phosphate + phosphate  (cytosol)
   Genes: 868167.3.3365_10.peg or 868167.3.4511_10.peg or 868167.3.4845_8.peg
   MetaNetX MNXR99465

13. Glucose-6-Phosphate Isomerase, EC 5.3.1.9
   D-Glucose 6-phosphate ⇌ D-Fructose 6-phosphate  (cytosol)
   Genes: 868167.3.4617_27.peg
   MetaNetX MNXR102535

14. phosphoglucomutase, EC 5.4.2.2
   beta D-Glucose 1-phosphate ⇌ beta-D-glucose 6-phosphate  (cytosol)
   Genes: (WP_000775800.1 or ECDEC7C_RS17060) or (WP_000775800.1 or ECDEC7C_RS17060)
   MetaNetX MNXR6562

15. Phosphoglucomutase, EC 5.4.2.2, 5.4.2.5, 5.4.2.8
   D-Glucose 1-phosphate ⇌ D-Glucose 6-phosphate  (cytosol)
   Genes: (WP_000974363.1 or ECDEC7C_RS20460) or (WP_000775800.1 or ECDEC7C_RS17060)
   KEGG R08639; MetaNetX MNXR102548

16. Salicin 6 phosphate glucohydrolase, EC 3.2.1.86
   H2O + Salicin 6-phosphate → 2-(Hydroxymethyl)phenol + beta-D-glucose 6-phosphate  (cytosol)
   Genes: ECDEC7C_RS09685 or (WP_000078722.1 or ECDEC7C_RS04220 or WP_000643227.1 or WP_000110313.1 or WP_001363803.1 or ECDEC7C_RS08730) or (WP_000078722.1 or ECDEC7C_RS04220 or WP_000643227.1 or WP_001363803.1 or ECDEC7C_RS08730 or WP_000110313.1)
   MetaNetX MNXR54928

17. Arbutin 6-phosphate glucohydrolase, EC 3.2.1.86
   Arbutin 6-phosphate + H2O → D-Glucose 6-phosphate + Hydroquinone  (cytosol)
   Genes: WP_000643227.1 or WP_000078722.1 or ECDEC7C_RS04220 or ECDEC7C_RS08730 or WP_001363803.1 or WP_000110313.1
   MetaNetX MNXR80352

18. Arbutin 6-phosphate glucohydrolase, EC 3.2.1.86
   Arbutin 6-phosphate + H2O → beta-D-glucose 6-phosphate + Hydroquinone  (cytosol)
   Genes: ECDEC7C_RS09685 or (WP_001363803.1 or ECDEC7C_RS08730 or WP_000110313.1 or ECDEC7C_RS04220 or WP_000078722.1 or WP_000643227.1) or (WP_000078722.1 or WP_000643227.1 or ECDEC7C_RS04220 or ECDEC7C_RS08730 or WP_001363803.1 or WP_000110313.1)
   MetaNetX MNXR79708

19. alpha-D-Hexose 1-phosphate 1,6-phosphomutase
   alpha-D-Hexose 1-phosphate ⇌ alpha-D-Hexose 6-phosphate  (cytosol)
   Genes: WP_000775800.1 or ECDEC7C_RS17060

20. alcohol dehydrogenase (ethanol), EC 1.1.1.1, 1.1.1.71
   Ethanol + NAD+ ⇌ Acetaldehyde + H+ + NADH  (cytosol)
   Genes: (WP_000737352.1 or ECDEC7C_RS22060 or ECDEC7C_RS17440 or ECDEC7C_RS01390 or ECDEC7C_RS05210 or ECDEC7C_RS16485 or ECDEC7C_RS29115 or WP_000855625.1 or WP_001385012.1) or (ECDEC7C_RS01390 or ECDEC7C_RS17440 or ECDEC7C_RS16485 or ECDEC7C_RS29115 or ECDEC7C_RS05210 or WP_000855625.1 or WP_001385012.1 or WP_000737352.1 or ECDEC7C_RS22060)
   Rhea 25293; KEGG R00754; MetaNetX MNXR95725

21. Aldehyde Dehydrogenase (Acetaldehyde, NAD), EC 1.2.1.3, 1.2.1.5
   Acetaldehyde + H2O + NAD+ → Acetate + 2 H+ + NADH  (cytosol)
   Genes: WP_000183978.1 or WP_001075711.1 or WP_000153502.1 or WP_000115944.1
   Rhea 25297; KEGG R00710; MetaNetX MNXR95749

22. Acetyl Coenzyme A Synthetase, EC 6.2.1.1
   Acetate + ATP + CoA → Acetyl-CoA + AMP + Diphosphate  (cytosol)
   Genes: WP_000078239.1 or ECDEC7C_RS02340
   Rhea 23179; KEGG R00235; MetaNetX MNXR95413

23. pyruvate dehydrogenase (dihydrolipoamide) reversible, EC 2.3.1.12
   S-Acetyldihydrolipoamide + CoA ⇌ Acetyl-CoA + dihydrolipoamide  (cytosol)
   Genes: ECDEC7C_RS22915
   MetaNetX MNXR55828

24. pyruvate dehydrogenase (dihydrolipoamide dehydrogenase), EC 1.8.1.4
   dihydrolipoamide + NAD+ → H+ + lipoamide + NADH  (cytosol)
   Genes: ECDEC7C_RS22910 or ECDEC7C_RS22910 or ECDEC7C_RS22155
   MetaNetX MNXR55548

25. aldehyde dehydrogenase D glyceraldehyde NAD
   D-Glyceraldehyde + H2O + NAD+ → D-glycerate + 2 H+ + NADH  (cytosol)
   Genes: WP_000183978.1 or WP_001075711.1 or WP_000153502.1 or WP_000115944.1

26. 6-phospho-beta-glucosidase, EC 3.2.1.86
   6-Phospho-beta-D-glucosyl-(1,4)-D-glucose + H2O → D-Glucose 6-phosphate + D-glucose  (cytosol)
   Genes: (WP_000643227.1 or WP_000078722.1 or ECDEC7C_RS04220 or WP_000110313.1 or ECDEC7C_RS08730 or WP_001363803.1) or (WP_000643227.1 or WP_000078722.1 or ECDEC7C_RS04220 or ECDEC7C_RS08730 or WP_001363803.1 or WP_000110313.1)
   MetaNetX MNXR93692

27. aldose 1-epimerase (glucose), reversible, EC 5.1.3.3
   beta D-glucose ⇌ D-glucose  (cytosol)
   Genes: (ECDEC7C_RS20130 or WP_001167553.1) or (ECDEC7C_RS20115 or WP_000999463.1)
   MetaNetX MNXR93728

28. Hexokinase (D-Glucose:ATP), EC 2.7.1.1, 2.7.1.2
   ATP + D-glucose → ADP + D-Glucose 6-phosphate + H+  (cytosol)
   Genes: ECDEC7C_RS11300 or WP_000170352.1
   Rhea 17828; KEGG R00299; MetaNetX MNXR100612

29. Enolase, EC 4.2.1.11
   D-Glycerate 2-phosphate ⇌ H2O + Phosphoenolpyruvate  (cytosol)
   Genes: 868167.3.3185_3.peg
   Rhea 10167; KEGG R00658; MetaNetX MNXR97932

30. Pyruvate Kinase, EC 2.7.1.40
   ADP + H+ + Phosphoenolpyruvate → ATP + Pyruvate  (cytosol)
   Genes: 868167.3.1957_36.peg or 868167.3.2146_36.peg
   Rhea 18160; KEGG R00200; MetaNetX MNXR103371

31. L-Lactate Dehydrogenase, EC 1.1.1.27
   L-lactate + NAD+ ⇌ H+ + NADH + Pyruvate  (cytosol)
   Genes: ECDEC7C_RS05115 or ECDEC7C_RS05115
   Rhea 23447; KEGG R00703; MetaNetX MNXR101040

32. phosphoenolpyruvate synthase, EC 2.7.9.2
   ATP + H2O + Pyruvate → AMP + 2 H+ + Phosphoenolpyruvate + phosphate  (cytosol)
   Genes: WP_000069375.1 or ECDEC7C_RS14885
   MetaNetX MNXR4414

33. fructose-1-phosphate kinase, EC 2.7.1.56
   ATP + D-Fructose 1-phosphate → ADP + D-Fructose 1,6-bisphosphate + H+  (cytosol)
   Genes: ((ECDEC7C_RS12330 or WP_000091263.1) and unknown gene) or (WP_000053415.1 or ECDEC7C_RS20125)
   MetaNetX MNXR2301

34. Glucose-1-phosphatase, irreversible
   D-Glucose 1-phosphate + H2O → D-glucose + phosphate  (cytosol)
   Genes: ECDEC7C_RS18900

35. glucose-1-phosphate adenylyltransferase, EC 2.7.7.27
   ATP + D-Glucose 1-phosphate + H+ → ADP alpha-D-glucoside(2-) + Diphosphate  (cytosol)
   Genes: unknown gene and (WP_000253975.1 or ECDEC7C_RS05985)
   MetaNetX MNXR33815

36. ATPD-glucose 6-phosphotransferase, EC 2.7.1.1
   ATP + beta D-glucose → ADP + beta-D-glucose 6-phosphate + H+  (cytosol)
   Genes: WP_000170352.1 or ECDEC7C_RS11300
   MetaNetX MNXR5673

37. 3-Phospho-D-erythronate hydro-lyase
   3-Phospho-D-erythronate ⇌ H2O + Phosphoenol-4-deoxy-3-tetrulosonate  (cytosol)
   Genes: WP_001255632.1 or ECDEC7C_RS11845

38. Phosphofructokinase, EC 2.7.1.11
   ATP + D-Tagatose 6-phosphate → ADP + H+ + D-Tagatose 1,6-biphosphate  (cytosol)
   Genes: ((WP_000091263.1 or ECDEC7C_RS12330) and unknown gene) or ECDEC7C_RS03225 or (WP_000053415.1 or ECDEC7C_RS20125)
   MetaNetX MNXR4173

Subsystem: Glycolysis/gluconeogenesis